Anaplerotic Reactions in Lactobacillus frumenti DSM 13145
Subsystem of EMBL GEMs Lactobacillus frumenti DSM 13145, a genome-scale metabolic model of Lactobacillus frumenti DSM 13145. It holds 3 reactions and 3 genes.
The model file names no subsystems; reactions are grouped by the subsystem or pathway that their identifiers have in BiGG, VMH, KEGG or MetaCyc, so a group may be only a fragment of its pathway.

1. Malic enzyme (NAD), EC 1.1.1.39
   L-Malate + NAD+ => CO2 + NADH + Pyruvate  (cytosol)
   Genes: WP_057748323.1

2. Inorganic diphosphatase, EC 3.6.1.1
   H2O + Diphosphate => H+ + 2 Phosphate  (cytosol)
   Genes: WP_057747674.1 or WP_057750611.1

3. Inorganic triphosphatase, EC 3.6.1.25
   H2O + Inorganic triphosphate => H+ + Phosphate + Diphosphate  (cytosol)
   Genes: WP_057747674.1

Genes: WP_057748323.1, WP_057747674.1, WP_057750611.1